One subsystem of SRR9206468.asm1 (Gibbons-Lab/2021_microbiome_course_data), a genome-scale metabolic model of an organism or community that the file does not name: 45 reactions and 17 genes.
The model file names no subsystems; reactions are grouped by the subsystem or pathway that their identifiers have in BiGG, VMH, KEGG or MetaCyc, so a group may be only a fragment of its pathway.

1. Adenylate kinase (Inorganic triphosphate), EC 2.7.4.3
   AMP + Inorganic triphosphate <-> ADP + Diphosphate  (cytosol)
   Genes: k141_103_13

2. Adenylate kinase (Inorganic triphosphate)
   AMP + Inorganic triphosphate <-> ADP + Diphosphate  (cytosol)
   Genes: k141_103_13

3. NCAIR synthetase and NCAIR mutase
   5-amino-1-(5-phospho-D-ribosyl)imidazole + ATP + Bicarbonate -> 5-amino-1-(5-phospho-D-ribosyl)imidazole-4-carboxylate + ADP + H+ + Phosphate  (cytosol)
   Genes: k141_28_51

4. Aspartate carbamoyltransferase
   L-Aspartate + Carbamoyl phosphate -> N-Carbamoyl-L-aspartate + H+ + Phosphate  (cytosol)
   Genes: k141_102_53

5. ATP pyridoxal 5'-phosphotransferase
   ATP + Pyridoxamine -> ADP + Pyridoxamine 5'-phosphate + H+  (cytosol)
   Genes: k141_84_2

6. DTTP cytidine 5'-phosphotransferase
   Cytidine + DTTP <-> CMP + DTDP + H+  (cytosol)
   Genes: k141_112_66

7. CMP deaminase, EC 3.5.4.12
   CMP + H2O + H+ -> Ammonium + UMP  (cytosol)
   Genes: k141_14_255 or k141_57_7

8. CTP synthase  NH3, EC 6.3.4.2
   ATP + Ammonium + UTP -> ADP + CTP + 2 H+ + Phosphate  (cytosol)
   Genes: k141_153_4

9. Cytidine kinase (ATP)
   ATP + Cytidine -> ADP + CMP + H+  (cytosol)
   Genes: k141_112_66

10. Cytidine kinase (GTP)
   Cytidine + GTP -> CMP + GDP + H+  (cytosol)
   Genes: k141_112_66

11. Cytidylate kinase (dCMP,dGTP)
   Cytidine + DGTP <-> CMP + DGDP + H+  (cytosol)
   Genes: k141_112_66

12. DATP cytidine 5'-phosphotransferase
   Cytidine + DATP -> CMP + DADP + H+  (cytosol)
   Genes: k141_112_66

13. DATP uridine 5'-phosphotransferase
   DATP + Uridine -> DADP + UMP + H+  (cytosol)
   Genes: k141_112_66

14. DCTP cytidine 5'-phosphotransferase
   Cytidine + DCTP -> CMP + DCDP + H+  (cytosol)
   Genes: k141_112_66

15. DGTP uridine 5'-phosphotransferase
   DGTP + Uridine -> DGDP + UMP + H+  (cytosol)
   Genes: k141_112_66

16. Dihydoorotic acid dehydrogenase NAD
   (S)-Dihydroorotate + NAD+ -> H+ + NADH + Orotate  (cytosol)
   Genes: k141_87_36 and k141_87_37

17. DTTP uridine 5'-phosphotransferase
   DTTP + Uridine -> DTDP + UMP + H+  (cytosol)
   Genes: k141_112_66

18. DUTP cytidine 5'-phosphotransferase
   Cytidine + DUTP -> CMP + DUDP + H+  (cytosol)
   Genes: k141_112_66

19. DUTP uridine 5'-phosphotransferase
   DUTP + Uridine -> DUDP + UMP + H+  (cytosol)
   Genes: k141_112_66

20. Glutamyl-tRNA synthetase
   ATP + L-Glutamate + TRNA (Glu) -> AMP + L-Glutamyl-tRNA(Glu) + Diphosphate  (cytosol)
   Genes: k141_80_23

21. 5-Methylcytosine aminohydrolase, EC 3.5.4.1
   5-Methylcytosine + H2O + H+ -> Ammonium + Thymine  (cytosol)
   Genes: k141_89_17

22. Nucleoside triphosphate pyrophosphorylase (ditp)
   DITP(4-) + H2O -> DIMP C10H12N4O7P + Diphosphate + H+  (cytosol)
   Genes: k141_9_3

23. Nucleoside triphosphate pyrophosphorylase (xtp)
   H2O + XTP -> Diphosphate + Xanthosine 5'-phosphate + H+  (cytosol)
   Genes: k141_9_3

24. Nucleoside triphosphate pyrophosphorylase (dgtp)
   DGTP + H2O -> DGMP + Diphosphate + H+  (cytosol)
   Genes: k141_9_3

25. Nucleoside triphosphate pyrophosphorylase (gtp)
   GTP + H2O -> GMP + Diphosphate + H+  (cytosol)
   Genes: k141_9_3

26. Nucleoside triphosphate pyrophosphorylase (utp)
   H2O + UTP -> Diphosphate + UMP + H+  (cytosol)
   Genes: k141_9_3

27. Nucleoside triphosphate pyrophosphorylase (itp)
   H2O + ITP -> IMP + Diphosphate + H+  (cytosol)
   Genes: k141_9_3

28. Purine-nucleoside phosphorylase (Adenosine)
   Adenosine + Phosphate <-> Adenine + Alpha-D-Ribose 1-phosphate  (cytosol)
   Genes: k141_40_12

29. Purine-nucleoside phosphorylase (Deoxyadenosine)
   Deoxyadenosine + Phosphate <-> 2-Deoxy-D-ribose 1-phosphate + Adenine  (cytosol)
   Genes: k141_40_12

30. Deoxyuridine phosphorylase
   Deoxyuridine + Phosphate <-> 2-Deoxy-D-ribose 1-phosphate + Uracil  (cytosol)
   Genes: k141_40_12

31. Purine-nucleoside phosphorylase (Deoxyguanosine)
   Deoxyguanosine + Phosphate <-> 2-Deoxy-D-ribose 1-phosphate + Guanine  (cytosol)
   Genes: k141_40_12

32. Purine-nucleoside phosphorylase (Deoxyinosine)
   Deoxyinosine + Phosphate <-> 2-Deoxy-D-ribose 1-phosphate + Hypoxanthine  (cytosol)
   Genes: k141_40_12

33. Purine-nucleoside phosphorylase (Inosine)
   Inosine + Phosphate <-> Hypoxanthine + Alpha-D-Ribose 1-phosphate  (cytosol)
   Genes: k141_40_12

34. Purine-nucleoside phosphorylase (Xanthosine)
   Phosphate + Xanthosine <-> Alpha-D-Ribose 1-phosphate + Xanthine  (cytosol)
   Genes: k141_40_12

35. Purine-nucleoside phosphorylase (Guanosine)
   Guanosine + Phosphate -> Guanine + Alpha-D-Ribose 1-phosphate  (cytosol)
   Genes: k141_40_12

36. Thymidine kinase (ATP:thymidine)
   ATP + Thymidine -> ADP + DTMP + H+  (cytosol)
   Genes: k141_68_9

37. UTP cytidine 5'-phosphotransferase
   Cytidine + UTP -> CMP + UDP + H+  (cytosol)
   Genes: k141_112_66

38. DCTP uridine 5'-phosphotransferase
   DCTP + Uridine -> DCDP + UMP + H+  (cytosol)
   Genes: k141_112_66

39. UTP uridine 5'-phosphotransferase
   Uridine + UTP -> UDP + UMP + H+  (cytosol)
   Genes: k141_112_66

40. Uridine kinase (ATP:Uridine)
   ATP + Uridine -> ADP + UMP + H+  (cytosol)
   Genes: k141_112_66

41. Uridine kinase (GTP:Uridine)
   GTP + Uridine -> GDP + UMP + H+  (cytosol)
   Genes: k141_112_66

42. Uridine kinase (ITP:Uridine)
   ITP + Uridine -> IDP + UMP + H+  (cytosol)
   Genes: k141_112_66

43. ITP cytidine 5'-phosphotransferase
   Cytidine + ITP -> CMP + IDP + H+  (cytosol)
   Genes: k141_69_112

44. Deoxyuridine kinase (ATP:Deoxyuridine)
   ATP + Deoxyuridine -> ADP + DUMP + H+  (cytosol)
   Genes: k141_68_9

45. 5'-nucleotidase (dUMP)
   DUMP + H2O -> Deoxyuridine + Phosphate  (cytosol)
   Genes: k141_28_70 or k141_68_9

Subsystem: Nucleotide Metabolism